Aminoacyl-tRNA biosynthesis in Coraliomargarita akajimensis (strain DSM 45221 / IAM 15411 / JCM 23193 / KCTC 12865)
Subsystem of Path2Models BMID000000141557, a genome-scale metabolic model of Coraliomargarita akajimensis (strain DSM 45221 / IAM 15411 / JCM 23193 / KCTC 12865). It holds 26 reactions and 50 genes.
The model assigns no subsystems; reactions are grouped by the KEGG pathway of their KEGG reaction, so a group may be only a fragment of its pathway. Arrows are two-way because the pipeline did not curate directions.

1. 10-Formyltetrahydrofolate:L-methionyl-tRNA N-formyltransferase, EC 2.1.2.9
   (6S)-5,6,7,8-tetrahydrofolate + N-formylmethionyl-tRNA(fMet) <=> 10-formyltetrahydrofolate(2-) + Met-tRNA(Met)  (intracellular)
   Genes: Caka_0251
   KEGG R03940

2. L-Methionine:tRNAMet ligase (AMP-forming), EC 6.1.1.10
   H(+) + diphosphate(3-) + AMP + Met-tRNA(Met) <=> ATP + L-methionine zwitterion + tRNA(Met)  (intracellular)
   Genes: Caka_0861 or MetaCyc_GI4D_869_MONOMER
   KEGG R03659

3. L-Cysteine:tRNA(Cys) ligase (AMP-forming), EC 6.1.1.16
   H(+) + ATP + L-cysteine zwitterion + tRNA(Cys) <=> diphosphate(3-) + AMP + L-cysteinyl-tRNA(Cys)  (intracellular)
   Genes: Caka_1541 or MetaCyc_GI4D_1572_MONOMER
   KEGG R03650

4. L-glutamate:tRNA(Glu) ligase (AMP-forming), EC 6.1.1.17, 6.1.1.24
   ATP + L-glutamate + tRNA(Glu) <=> diphosphate(3-) + AMP + L-glutamyl-tRNA(Glu)  (intracellular)
   Genes: Caka_0703 or Caka_2225 or MetaCyc_GI4D_707_MONOMER or MetaCyc_GI4D_2266_MONOMER
   KEGG R05578

5. Glu-tRNA(Gln):L-glutamine amido-ligase(ADP-forming), EC 6.3.5.7
   H2O + ATP + L-glutamine zwitterion + L-glutamyl-tRNA(Glu) <=> 2 H(+) + ADP + L-glutamate + Gln-tRNA(Gln) + phosphate  (intracellular)
   Genes: Caka_1407 or Caka_1408 or Caka_1409 or Caka_3030 or MetaCyc_GI4D_1433_MONOMER or MetaCyc_GI4D_1434_MONOMER or MetaCyc_GI4D_1435_MONOMER
   KEGG R03905

6. L-Glutamine:tRNA(Gln) ligase (AMP-forming), EC 6.1.1.18
   H(+) + diphosphate(3-) + AMP + Gln-tRNA(Gln) <=> ATP + L-glutamine zwitterion + tRNA(Gln)  (intracellular)
   Genes: Caka_0702 or MetaCyc_GI4D_706_MONOMER
   KEGG R03652

7. Asp-tRNA(Asn):L-glutamine amido-ligase (ADP-forming), EC 6.3.5.6
   H2O + ATP + L-glutamine zwitterion + L-aspartyl-tRNA(Asn) <=> 2 H(+) + ADP + L-glutamate + Asn-tRNA(Asn) + phosphate  (intracellular)
   Genes: Caka_1407 or Caka_1408 or Caka_1409 or Caka_3030 or MetaCyc_GI4D_1433_MONOMER or MetaCyc_GI4D_1434_MONOMER or MetaCyc_GI4D_1435_MONOMER
   KEGG R04212

8. L-Asparagine:tRNA(Asn) ligase (AMP-forming), EC 6.1.1.22
   H(+) + diphosphate(3-) + AMP + Asn-tRNA(Asn) <=> L-asparagine zwitterion + ATP + tRNA(Asn)  (intracellular)
   KEGG R03648

9. L-Aspartate:tRNAAsp ligase (AMP-forming), EC 6.1.1.-, 6.1.1.23
   ATP + L-aspartate(1-) + tRNA(Asn) <=> diphosphate(3-) + AMP + L-aspartyl-tRNA(Asn)  (intracellular)
   KEGG R03647

10. L-Aspartate:tRNA(Asp) ligase (AMP-forming), EC 6.1.1.12, 6.1.1.23
   ATP + L-aspartate(1-) + tRNA(Asp) <=> diphosphate(3-) + AMP + L-aspartyl-tRNA(Asn)  (intracellular)
   Genes: Caka_3132 or MetaCyc_GI4D_3189_MONOMER
   KEGG R05577

11. L-Isoleucine:tRNA(Ile) ligase (AMP-forming), EC 6.1.1.5
   H(+) + diphosphate(3-) + AMP + L-isoleucyl-tRNA(Ile) <=> L-isoleucine zwitterion + ATP + tRNA(Ile)  (intracellular)
   Genes: Caka_0910 or MetaCyc_GI4D_918_MONOMER
   KEGG R03656

12. L-Histidine:tRNA(His) ligase (AMP-forming), EC 6.1.1.21
   H(+) + diphosphate(3-) + AMP + L-histidyl-tRNA(His) <=> L-histidine zwitterion + ATP + tRNA(His)  (intracellular)
   Genes: Caka_0008 or MetaCyc_GI4D_8_MONOMER
   KEGG R03655

13. L-Phenylalanine:tRNA(Ala) ligase (AMP-forming), EC 6.1.1.20
   H(+) + diphosphate(3-) + AMP + L-phenylalanyl-tRNA(Phe) <=> ATP + tRNA(Phe) + L-phenylalanine  (intracellular)
   Genes: Caka_1413 or Caka_1414 or MetaCyc_GI4D_1439_MONOMER or MetaCyc_GI4D_1440_MONOMER
   KEGG R03660

14. L-Arginine:tRNA(Arg) ligase (AMP-forming), EC 6.1.1.19
   2 H(+) + diphosphate(3-) + AMP + Arg-tRNA(Arg) <=> ATP + L-argininium(1+) + tRNA(Arg)  (intracellular)
   Genes: Caka_2595 or MetaCyc_GI4D_2642_MONOMER
   KEGG R03646

15. glycine:tRNA(Gly) ligase (AMP-forming), EC 6.1.1.14
   H(+) + diphosphate(3-) + AMP + glycyl-tRNA(Gly) <=> glycine + ATP + tRNA(Gly)  (intracellular)
   Genes: Caka_2248 or MetaCyc_GI4D_2289_MONOMER
   KEGG R03654

16. L-Serine:tRNA(Ser) ligase (AMP-forming), EC 6.1.1.11
   H(+) + diphosphate(3-) + AMP + L-seryl-tRNA(Ser) <=> ATP + L-serine + tRNA(Ser)  (intracellular)
   Genes: Caka_2556 or MetaCyc_GI4D_2602_MONOMER
   KEGG R03662

17. L-serine:tRNASec ligase (AMP-forming), EC 6.1.1.11
   H(+) + ATP + L-serine + tRNA(Sec) <=> diphosphate(3-) + AMP + L-seryl-tRNA(Sec)  (intracellular)
   Genes: Caka_2556 or MetaCyc_GI4D_2602_MONOMER
   KEGG R08218

18. L-Valine:tRNAVal ligase (AMP-forming), EC 6.1.1.9
   H(+) + diphosphate(3-) + AMP + L-valyl-tRNA(Val) <=> L-valine zwitterion + ATP + tRNA(Val)  (intracellular)
   Genes: Caka_2178 or MetaCyc_GI4D_2218_MONOMER
   KEGG R03665

19. L-Alanine:tRNA(Ala) ligase (AMP-forming), EC 6.1.1.7
   H(+) + diphosphate(3-) + AMP + Ala-tRNA(Ala) <=> ATP + L-alanine zwitterion + tRNA(Ala)  (intracellular)
   Genes: Caka_0185 or MetaCyc_GI4D_185_MONOMER
   KEGG R03038

20. L-Lysine:tRNALys ligase (AMP-forming), EC 6.1.1.6
   H(+) + ATP + L-lysinium(1+) + MNXM95609 <=> diphosphate(3-) + AMP + L-lysyl-tRNA(Lys)  (intracellular)
   Genes: Caka_1553 or MetaCyc_GI4D_1584_MONOMER
   KEGG R03658

21. L-Leucine:tRNA(Leu) ligase (AMP-forming), EC 6.1.1.4
   H(+) + diphosphate(3-) + AMP + Leu-tRNA(Leu) <=> L-leucine zwitterion + ATP + tRNA(Leu)  (intracellular)
   Genes: Caka_1388 or MetaCyc_GI4D_1413_MONOMER
   KEGG R03657

22. L-Threonine:tRNA(Thr) ligase (AMP-forming), EC 6.1.1.3
   H(+) + diphosphate(3-) + AMP + L-threonyl-tRNA(Thr) <=> L-threonine zwitterion + ATP + tRNA(Thr)  (intracellular)
   Genes: Caka_1545 or MetaCyc_GI4D_1576_MONOMER
   KEGG R03663

23. L-Tryptophan -tRNA(Trp) ligase (AMP-forming), EC 6.1.1.2
   H(+) + diphosphate(3-) + AMP + L-tryptophyl-tRNA(Trp) <=> ATP + tRNA(Trp) + L-tryptophan zwitterion  (intracellular)
   Genes: Caka_1929 or MetaCyc_GI4D_1969_MONOMER
   KEGG R03664

24. L-Tyrosine:tRNA(Tyr) ligase (AMP-forming), EC 6.1.1.1
   H(+) + diphosphate(3-) + AMP + L-tyrosyl-tRNA(Tyr) <=> ATP + L-tyrosine zwitterion + tRNA(Tyr)  (intracellular)
   Genes: Caka_1958 or MetaCyc_GI4D_1998_MONOMER
   KEGG R02918

25. L-proline:tRNA(Pro) ligase (AMP-forming), EC 6.1.1.15
   H(+) + diphosphate(3-) + AMP + L-prolyl-tRNA(Pro) <=> L-proline + ATP + tRNA(Pro)  (intracellular)
   Genes: Caka_2558 or MetaCyc_GI4D_2604_MONOMER
   KEGG R03661

26. L-Glutamate:tRNA(Gln) ligase (AMP-forming), EC 6.1.1.24
   H(+) + ATP + tRNA(Gln) + L-glutamate <=> diphosphate(3-) + AMP + L-glutamyl-tRNA(Glu)  (intracellular)
   Genes: MetaCyc_GI4D_707_MONOMER
   KEGG R03651

Genes: Caka_0251, Caka_0703, Caka_2225, MetaCyc_GI4D_707_MONOMER, MetaCyc_GI4D_2266_MONOMER, Caka_0910, MetaCyc_GI4D_918_MONOMER, Caka_0008, MetaCyc_GI4D_8_MONOMER, Caka_1413, Caka_1414, MetaCyc_GI4D_1439_MONOMER, MetaCyc_GI4D_1440_MONOMER, Caka_2595, MetaCyc_GI4D_2642_MONOMER, Caka_0702, MetaCyc_GI4D_706_MONOMER, Caka_1541, MetaCyc_GI4D_1572_MONOMER, Caka_2248, MetaCyc_GI4D_2289_MONOMER, Caka_3132, MetaCyc_GI4D_3189_MONOMER, Caka_2556, MetaCyc_GI4D_2602_MONOMER, Caka_0861, MetaCyc_GI4D_869_MONOMER, Caka_2178, MetaCyc_GI4D_2218_MONOMER, Caka_0185, MetaCyc_GI4D_185_MONOMER, Caka_1553, MetaCyc_GI4D_1584_MONOMER, Caka_1388, MetaCyc_GI4D_1413_MONOMER, Caka_1545, MetaCyc_GI4D_1576_MONOMER, Caka_1929, MetaCyc_GI4D_1969_MONOMER, Caka_1958, MetaCyc_GI4D_1998_MONOMER, Caka_2558, MetaCyc_GI4D_2604_MONOMER, Caka_1407, Caka_1408, Caka_1409, Caka_3030, MetaCyc_GI4D_1433_MONOMER, MetaCyc_GI4D_1434_MONOMER, MetaCyc_GI4D_1435_MONOMER